aerobic respiration III (alternative oxidase pathway) in an organism or community that the file does not name
Subsystem of output_orthofinder_from_UTI89 (PaulineGHG/aucomana), a genome-scale metabolic model of an organism or community that the file does not name. It holds 3 reactions and 27 genes.

reaction | equation | compartment | EC | gene rule | PMID
NADH-DEHYDROG-A-RXN: NADH dehydrogenase I | 5 H+ [cytosol] + a ubiquinone [cytosol] + NADH [cytosol] <-> 4 H+ [extracellular] + NAD+ [cytosol] + an ubiquinol [cytosol] | several | - | (ECIAI1_2353) or (ECIAI1_2352) or (ECIAI1_2356) or (ECIAI1_2359) or (ECIAI1_0909) or (ECIAI1_1129) or (ECIAI1_1146) or (ECIAI1_2362) or (ECIAI1_2360) or (ECIAI1_2350) or (ECIAI1_2355) or (ECIAI1_2351) or (ECIAI1_2354) or (ECIAI1_2358) or (ECIAI1_3125) or (ECIAI1_2357) or (ECIAI1_2361) | -
RXN-6883: cytochrome d terminal oxidase | 2 an ubiquinol + dioxygen -> 2 a ubiquinone + 2 H2O | cytosol | - | (ECIAI1_0709) or (ECIAI1_0708) | -
SUCCINATE-DEHYDROGENASE-UBIQUINONE-RXN: fumarate reductase 13 kDa hydrophobic protein | a ubiquinone + succinate -> an ubiquinol + fumarate | cytosol | - | (ECIAI1_4390) or (ECIAI1_0697) or (ECIAI1_0109) or (ECIAI1_0695) or (ECIAI1_4388) or (ECIAI1_0696) or (ECIAI1_0698) or (ECIAI1_4389) | -